Pathway: Cysteine and methionine metabolism - Escherichia coli SMS-3-5 (environmental)
KEGG pathway ecm00270
Organism: Escherichia coli SMS-3-5 (environmental) (Prokaryotes > Bacteria > Enterobacteria > Escherichia)
Projected from a reference pathway through KEGG orthologs, so not all of it need apply to this organism.
Class: Metabolism > Amino acid metabolism

[Methionine biosynthesis, aspartate => homoserine => methionine (module M00017, complete in this genome)]
Step 1: L-Aspartate => 4-Phospho-L-aspartate. ATP + L-Aspartate <=> ADP + 4-Phospho-L-aspartate (R00480, EC 2.7.2.4). Catalysed by aspartate kinase: lysC (EcSMS35_4485); bifunctional aspartokinase / homoserine dehydrogenase 1: thrA (EcSMS35_0001); bifunctional aspartokinase / homoserine dehydrogenase 2: metL (EcSMS35_4382).
Step 2: 4-Phospho-L-aspartate => L-Aspartate 4-semialdehyde. L-Aspartate 4-semialdehyde + Orthophosphate + NADP+ <=> 4-Phospho-L-aspartate + NADPH + H+ (R02291, EC 1.2.1.11). Catalysed by aspartate-semialdehyde dehydrogenase: asd (EcSMS35_3715).
Step 3: L-Aspartate 4-semialdehyde <=> L-Homoserine. L-Homoserine + NAD+ <=> L-Aspartate 4-semialdehyde + NADH + H+ (R01773, EC 1.1.1.3). Catalysed by bifunctional aspartokinase / homoserine dehydrogenase 1: thrA; bifunctional aspartokinase / homoserine dehydrogenase 2: metL. Alternatively: L-Homoserine + NADP+ <=> L-Aspartate 4-semialdehyde + NADPH + H+ (R01775, EC 1.1.1.3). Catalysed by bifunctional aspartokinase / homoserine dehydrogenase 1: thrA; bifunctional aspartokinase / homoserine dehydrogenase 2: metL.
Step 4: L-Homoserine <=> O-Succinyl-L-homoserine. Succinyl-CoA + L-Homoserine <=> CoA + O-Succinyl-L-homoserine (R01777, EC 2.3.1.46). Catalysed by homoserine O-succinyltransferase/O-acetyltransferase: metA (EcSMS35_4467).
Step 5: O-Succinyl-L-homoserine => L-Cystathionine. O-Succinyl-L-homoserine + L-Cysteine <=> L-Cystathionine + Succinate (R03260, EC 2.5.1.48). Catalysed by cystathionine gamma-synthase: metB (EcSMS35_4381).
Step 6: From the product of step 3: L-Homoserine => O-Phospho-L-homoserine. ATP + L-Homoserine <=> ADP + O-Phospho-L-homoserine (R01771, EC 2.7.1.39). Catalysed by homoserine kinase: thrB (EcSMS35_0002).
Step 7: O-Phospho-L-homoserine => L-Cystathionine. Reaction R13363. No gene is listed for this step.
Step 8: L-Cystathionine => L-Homocysteine. L-Cystathionine + H2O <=> L-Homocysteine + Ammonia + Pyruvate (R01286, EC 4.4.1.13). Catalysed by cysteine-S-conjugate beta-lyase: metC (EcSMS35_3292); cysteine-S-conjugate beta-lyase: malY (EcSMS35_1577), EcSMS35_2960.
Step 9: L-Homocysteine => L-Methionine. 5-Methyltetrahydrofolate + L-Homocysteine <=> Tetrahydrofolate + L-Methionine (R00946, EC 2.1.1.13). Catalysed by 5-methyltetrahydrofolate--homocysteine methyltransferase: metH (EcSMS35_4472). Alternatively: 5-Methyltetrahydropteroyltri-L-glutamate + L-Homocysteine <=> Tetrahydropteroyltri-L-glutamate + L-Methionine (R04405, EC 2.1.1.14). Catalysed by 5-methyltetrahydropteroyltriglutamate--homocysteine methyltransferase: metE (EcSMS35_4195).

[Cysteine biosynthesis, serine => cysteine (module M00021, complete in this genome)]
Step 1: L-Serine <=> O-Acetyl-L-serine. L-Serine + Acetyl-CoA <=> O-Acetyl-L-serine + CoA (R00586, EC 2.3.1.30). Catalysed by serine O-acetyltransferase: cysE (EcSMS35_3944).
Step 2: O-Acetyl-L-serine + Hydrogen sulfide => L-Cysteine. O-Acetyl-L-serine + Hydrogen sulfide <=> L-Cysteine + Acetate (R00897, EC 2.5.1.47). Catalysed by cysteine synthase: cysK (EcSMS35_2569).

[Cysteine biosynthesis, methionine => cysteine (module M00609, partly present)]
Step 1: L-Methionine => S-Adenosyl-L-methionine. Orthophosphate + Diphosphate + S-Adenosyl-L-methionine <=> ATP + L-Methionine + H2O (R00177, EC 2.5.1.6). Catalysed by S-adenosylmethionine synthetase: metK (EcSMS35_3084).
Step 2: S-Adenosyl-L-methionine => S-Adenosyl-L-homocysteine. Reaction R10404. No gene is listed for this step.
Step 3: S-Adenosyl-L-homocysteine => S-Ribosyl-L-homocysteine. S-Adenosyl-L-homocysteine + H2O <=> S-Ribosyl-L-homocysteine + Adenine (R00194, EC 3.2.2.9). Catalysed by adenosylhomocysteine nucleosidase: mtnN (EcSMS35_0171).
Step 4: S-Ribosyl-L-homocysteine => L-Homocysteine. S-Ribosyl-L-homocysteine <=> (S)-4,5-Dihydroxypentane-2,3-dione + L-Homocysteine (R01291, EC 4.4.1.21). Catalysed by S-ribosylhomocysteine lyase: luxS (EcSMS35_2809).
Step 5: L-Homocysteine => L-Cystathionine. Reaction R10305. No gene is listed for this step.
Step 6: L-Cystathionine <=> L-Cysteine. Reaction R01001. No gene is listed for this step.

[Further reactions]
- S-Adenosyl-L-methionine => S-Adenosylmethioninamine. S-Adenosyl-L-methionine + H+ <=> S-Adenosylmethioninamine + CO2 (R00178, EC 4.1.1.50). Catalysed by S-adenosylmethionine decarboxylase: speD (EcSMS35_0130).
- S-Adenosylmethioninamine => 5'-Methylthioadenosine. S-Adenosylmethioninamine + Putrescine <=> 5'-Methylthioadenosine + Spermidine (R01920, EC 2.5.1.16). Catalysed by spermidine synthase: speE (EcSMS35_0131).
- 5'-Methylthioadenosine => 5-Methylthio-D-ribose. 5'-Methylthioadenosine + H2O <=> Adenine + 5-Methylthio-D-ribose (R01401, EC 3.2.2.9). Catalysed by adenosylhomocysteine nucleosidase: mtnN.
- 5'-Methylthioadenosine => S-Methyl-5-thio-D-ribose 1-phosphate. 5'-Methylthioadenosine + Orthophosphate <=> Adenine + S-Methyl-5-thio-D-ribose 1-phosphate (R01402, EC 2.4.2.28). Catalysed by purine-nucleoside/S-methyl-5'-thioadenosine phosphorylase / adenosine deaminase: EcSMS35_2747.
- 4-Methylthio-2-oxobutanoic acid => L-Methionine. 4-Methylthio-2-oxobutanoic acid + L-Glutamate <=> L-Methionine + 2-Oxoglutarate (R07396, EC 2.6.1.57). Catalysed by aromatic-amino-acid transaminase: tyrB (EcSMS35_4515).
- S-Adenosyl-L-methionine => S-Adenosyl-L-homocysteine. S-Adenosyl-L-methionine + DNA cytosine <=> S-Adenosyl-L-homocysteine + 5-Methylcytosine in DNA (R04858, EC 2.1.1.37). Catalysed by DNA (cytosine-5)-methyltransferase 1: EcSMS35_4319, dcm (EcSMS35_1224).
- L-Homoserine => O-Acetyl-L-homoserine. Acetyl-CoA + L-Homoserine <=> CoA + O-Acetyl-L-homoserine (R01776, EC 2.3.1.31). Catalysed by homoserine O-succinyltransferase/O-acetyltransferase: metA.
- O-Acetyl-L-homoserine => L-Homocysteine. O-Acetyl-L-homoserine + Thiosulfate + Thioredoxin + H+ <=> L-Homocysteine + Sulfite + Thioredoxin disulfide + Acetate (R02026). Catalysed by cystathionine gamma-synthase: metB.
- O-Acetyl-L-homoserine => L-Cystathionine. O-Acetyl-L-homoserine + L-Cysteine <=> L-Cystathionine + Acetate (R03217, EC 2.5.1.48). Catalysed by cystathionine gamma-synthase: metB.
- O-Succinyl-L-homoserine => 2-Oxobutanoate. O-Succinyl-L-homoserine + H2O <=> 2-Oxobutanoate + Succinate + Ammonia (R00999, EC 2.5.1.48). Catalysed by cystathionine gamma-synthase: metB.
- 2-Oxobutanoate <=> (S)-2-Aminobutanoate. (S)-2-Aminobutanoate + 2-Oxoglutarate <=> 2-Oxobutanoate + L-Glutamate (R10991, EC 2.6.1.42). Catalysed by branched-chain amino acid aminotransferase: ilvE (EcSMS35_4136).
- (S)-2-Aminobutanoate => gamma-L-Glutamyl-L-2-aminobutyrate. ATP + L-Glutamate + (S)-2-Aminobutanoate <=> ADP + Orthophosphate + gamma-L-Glutamyl-L-2-aminobutyrate (R10993, EC 6.3.2.2). Catalysed by glutamate---cysteine ligase: gshA (EcSMS35_2810).
- gamma-L-Glutamyl-L-2-aminobutyrate => Ophthalmate. ATP + gamma-L-Glutamyl-L-2-aminobutyrate + Glycine <=> ADP + Orthophosphate + Ophthalmate (R10994, EC 6.3.2.3). Catalysed by glutathione synthase: gshB (EcSMS35_3089).
- O-Succinyl-L-homoserine => L-Homocysteine. O-Succinyl-L-homoserine + Hydrogen sulfide <=> L-Homocysteine + Succinate (R01288, EC 2.5.1.48). Catalysed by cystathionine gamma-synthase: metB.
- L-Cysteine <=> Pyruvate. L-Cysteine + H2O <=> Hydrogen sulfide + Pyruvate + Ammonia (R00782, EC 4.4.1.13). Catalysed by cysteine-S-conjugate beta-lyase: metC; cysteine-S-conjugate beta-lyase: malY, EcSMS35_2960.
- 3-Sulfino-L-alanine => 3-Sulfinylpyruvate. 3-Sulfino-L-alanine + 2-Oxoglutarate <=> 3-Sulfinylpyruvate + L-Glutamate (R02619, EC 2.6.1.1). Catalysed by aspartate aminotransferase: aspC (EcSMS35_2192).
- Mercaptopyruvate => Pyruvate. Mercaptopyruvate + Thioredoxin <=> Hydrogen sulfide + Pyruvate + Thioredoxin disulfide (R03105, EC 2.8.1.2). Catalysed by thiosulfate/3-mercaptopyruvate sulfurtransferase: sseA (EcSMS35_2673).
- L-Cysteine <=> Mercaptopyruvate. L-Cysteine + 2-Oxoglutarate <=> Mercaptopyruvate + Glutamate (R00896, EC 2.6.1.1). Catalysed by aspartate aminotransferase: aspC.
- L-Cysteate <=> 3-Sulfopyruvate. L-Cysteate + 2-Oxoglutarate <=> 3-Sulfopyruvate + L-Glutamate (R02433, EC 2.6.1.1). Catalysed by aspartate aminotransferase: aspC.
- L-Cysteine <=> D-Cysteine (R00903, EC 5.1.1.10). Catalysed by amino-acid racemase: EcSMS35_2987.
- D-Cysteine => Pyruvate. D-Cysteine + H2O <=> Hydrogen sulfide + Ammonia + Pyruvate (R01874, EC 4.4.1.15). Catalysed by D-cysteine desulfhydrase: dcyD (EcSMS35_1263).
- L-Cystine => Thiocysteine. L-Cystine + H2O <=> Pyruvate + Ammonia + Thiocysteine (R02408, EC 4.4.1.13). Catalysed by cysteine-S-conjugate beta-lyase: metC; cysteine-S-conjugate beta-lyase: malY, EcSMS35_2960.
- L-Serine => Dehydroalanine. L-Serine <=> Dehydroalanine + H2O (R00590, EC 4.3.1.17). Catalysed by L-serine dehydratase: sdaA (EcSMS35_1374), tdcG (EcSMS35_3408), sdaB (EcSMS35_2937).
- O-Phospho-L-serine <=> 3-Phosphonooxypyruvate. O-Phospho-L-serine + 2-Oxoglutarate <=> 3-Phosphonooxypyruvate + L-Glutamate (R04173, EC 2.6.1.52). Catalysed by phosphoserine aminotransferase: serC (EcSMS35_2214).
- 3-Phosphonooxypyruvate <=> 3-Phospho-D-glycerate. 3-Phospho-D-glycerate + NAD+ <=> 3-Phosphonooxypyruvate + NADH + H+ (R01513, EC 1.1.1.95). Catalysed by D-3-phosphoglycerate dehydrogenase / 2-oxoglutarate reductase: serA (EcSMS35_3046), EcSMS35_2958.
- O-Phospho-L-serine => L-Cysteine. O-Phospho-L-serine + Hydrogen sulfide <=> L-Cysteine + Orthophosphate (R07274, EC 2.5.1.47). Catalysed by cysteine synthase: cysK.
- O-Acetyl-L-serine => S-Sulfo-L-cysteine. O-Acetyl-L-serine + Thiosulfate <=> S-Sulfo-L-cysteine + Acetate (R03132, EC 2.5.1.144). Catalysed by S-sulfo-L-cysteine synthase (O-acetyl-L-serine-dependent): cysM (EcSMS35_2576).
- L-Methionine S-oxide => L-Methionine. L-Methionine + Thioredoxin disulfide + H2O <=> L-Methionine S-oxide + Thioredoxin (R02025, EC 1.8.4.14). Catalysed by L-methionine (R)-S-oxide reductase: EcSMS35_1355.
- (2R)-3-Sulfolactate <=> 3-Sulfopyruvate. (2R)-3-Sulfolactate + NAD+ <=> 3-Sulfopyruvate + NADH + H+ (R07136, EC 1.1.1.37). Catalysed by malate dehydrogenase: mdh (EcSMS35_3532).

[Modules complete in this genome]
- Cysteine biosynthesis, serine => cysteine (M00021)
- Methionine biosynthesis, aspartate => homoserine => methionine (M00017)
